SRR9206254.asm1 (Gibbons-Lab/2021_microbiome_course_data): Transport, solvent extrusion
Organism: an organism or community that the file does not name
16 reactions and 6 genes.
The model file names no subsystems; reactions are grouped by the subsystem or pathway that their identifiers have in BiGG, VMH, KEGG or MetaCyc, so a group may be only a fragment of its pathway.

reaction | equation | compartment | EC | gene rule | PMID
Ampicilin  transport out via proton antiport TtgABC system  cytoplasmexternal | Ampicillin [cytosol] + H+ [periplasm] → Ampicillin [extracellular space] + H+ [cytosol] | several | - | k141_44_11 or (k141_327_30 and k141_354_11 and k141_760_16) | -
Ampicilin  transport out via proton antiport TtgABC system  periplasmexternal | Ampicillin [periplasm] + H+ [periplasm] → Ampicillin [extracellular space] + H+ [cytosol] | several | - | k141_44_11 or (k141_327_30 and k141_354_11 and k141_760_16) | -
Chloramphenicol extrusion | Chloramphenicol [cytosol] + H+ [periplasm] → Chloramphenicol [extracellular space] + H+ [cytosol] | several | - | k141_44_11 or (k141_327_30 and k141_354_11 and k141_760_16) | -
Chloramphenicol extrusion via ABC system | ATP [cytosol] + Chloramphenicol [cytosol] + H2O [cytosol] → ADP [cytosol] + Chloramphenicol [extracellular space] + H+ [cytosol] + Phosphate [cytosol] | several | - | k141_766_19 | -
Formaldehyde extrusion pump | Formaldehyde [cytosol] + H+ [periplasm] → Formaldehyde [extracellular space] + H+ [cytosol] | several | - | k141_327_30 and k141_354_11 and k141_760_16 | -
Formaldehyde extrusion  pp | Formaldehyde [cytosol] + H+ [periplasm] → Formaldehyde [periplasm] + H+ [cytosol] | several | - | k141_592_38 | -
Indole transport out via proton antiport  cytosolexternal | H+ [periplasm] + Indole [cytosol] → H+ [cytosol] + Indole [extracellular space] | several | - | k141_44_11 or (k141_327_30 and k141_354_11 and k141_760_16) | -
Indole transport out via proton antiport  periplasmexternal | H+ [periplasm] + Indole [periplasm] → H+ [cytosol] + Indole [extracellular space] | several | - | k141_44_11 or (k141_327_30 and k141_354_11 and k141_760_16) | -
M xylene  transport out via proton antiport  cytosolexternal | H+ [periplasm] + M-Xylene [cytosol] → H+ [cytosol] + M-Xylene [extracellular space] | several | - | k141_44_11 or (k141_327_30 and k141_354_11 and k141_760_16) | -
M xylene transport out via proton antiport  periplasmexternal | H+ [periplasm] + M-Xylene [periplasm] → H+ [cytosol] + M-Xylene [extracellular space] | several | - | k141_44_11 or (k141_327_30 and k141_354_11 and k141_760_16) | -
Phenylethanol extrusiont via ABC system | ATP [cytosol] + H2O [cytosol] + Phenylethyl alcohol [cytosol] → ADP [cytosol] + H+ [cytosol] + Phenylethyl alcohol [extracellular space] + Phosphate [cytosol] | several | - | k141_766_19 | -
P xylene  transport out via proton antiport  cytosolexternal | H+ [periplasm] + P-methyltoluene [cytosol] → H+ [cytosol] + P-methyltoluene [extracellular space] | several | - | k141_44_11 or (k141_327_30 and k141_354_11 and k141_760_16) | -
P xylene transport out via proton antiport  periplasmexternal | H+ [periplasm] + P-methyltoluene [periplasm] → H+ [cytosol] + P-methyltoluene [extracellular space] | several | - | k141_44_11 or (k141_327_30 and k141_354_11 and k141_760_16) | -
Toluene  transport out via proton antiport  cytosolexternal | H+ [periplasm] + Toluene [cytosol] → H+ [cytosol] + Toluene [extracellular space] | several | - | k141_44_11 or (k141_327_30 and k141_354_11 and k141_760_16) | -
Toluene transport out via proton antiport  periplasmexternal | H+ [periplasm] + Toluene [periplasm] → H+ [cytosol] + Toluene [extracellular space] | several | - | k141_44_11 or (k141_327_30 and k141_354_11 and k141_760_16) | -
Tetracycline transport via TtgABC  system | H+ [periplasm] + Tetracycline [cytosol] → H+ [cytosol] + Tetracycline [extracellular space] | several | - | k141_44_11 or (k141_327_30 and k141_354_11 and k141_760_16) | -

Genes: k141_44_11, k141_327_30, k141_354_11, k141_760_16, k141_766_19, k141_592_38